One subsystem of SRR9274711.asm1 (Gibbons-Lab/2021_microbiome_course_data), a genome-scale metabolic model of an organism or community that the file does not name: 10 reactions and 9 genes.
The model file names no subsystems; reactions are grouped by the subsystem or pathway that their identifiers have in BiGG, VMH, KEGG or MetaCyc, so a group may be only a fragment of its pathway.

1. Tetrapeptide (LalaDgluMdapDala) transport via ABC system (periplasm)
   L-alanine-D-glutamate-meso-2,6-diaminoheptanedioate-D-alanine [periplasm] + ATP [cytosol] + H2O [cytosol] => L-alanine-D-glutamate-meso-2,6-diaminoheptanedioate-D-alanine [cytosol] + ADP [cytosol] + H+ [cytosol] + Phosphate [cytosol]
   Genes: k141_60_101 or (k141_17_184 and k141_60_101) or (k141_17_181 and k141_17_184 and k141_17_185) or (k141_17_184 and k141_17_185 and k141_60_101) or (k141_17_185 and k141_60_101 and k141_60_55)

2. UDP-N-acetylmuramate:L-alanyl-gamma-D-glutamyl-meso-diaminopimelate-D-alanine ligase
   L-alanine-D-glutamate-meso-2,6-diaminoheptanedioate-D-alanine + ATP + UDP-N-acetylmuramate => ADP + H+ + Phosphate + UDP-N-acetylmuramoyl-L-alanyl-D-gamma-glutamyl-meso-2,6-diaminopimelate-D-alanine  (cytosol)
   Genes: k141_60_127

3. UDP-N-acetylmuramoyl-L-alanyl-D-gamma-glutamyl-meso-2,6-diaminopimelate-D-alanine L,D-carboxypeptidase
   H2O + UDP-N-acetylmuramoyl-L-alanyl-D-gamma-glutamyl-meso-2,6-diaminopimelate-D-alanine => D-Alanine + UDP-N-acetylmuramoyl-L-alanyl-D-gamma-glutamyl-meso-2,6-diaminopimelate  (cytosol)

4. D-alanine-D-alanine dipeptidase, EC 3.4.13.22
   D-Alanyl-D-alanine + H2O => 2 D-Alanine  (cytosol)
   Genes: k141_1_149

5. Murein D,D-endopeptidase (murein3px4p) (periplasm)
   H2O + Two disacharide linked murein units, tripeptide crosslinked tetrapeptide (A2pm->D-ala) (middle of chain) => Two linked disacharide tetrapeptide and tripeptide murein units (uncrosslinked, middle of chain)  (periplasm)

6. Murein lytic transglycosylase (murein4p3p) (periplasm)
   Two linked disacharide tetrapeptide and tripeptide murein units (uncrosslinked, middle of chain) => N-Acetyl-D-glucosamine(anhydrous)N-Acetylmuramyl-tripeptide + N-Acetyl-D-glucosamine(anhydrous)N-Acetylmuramyl-tetrapeptide  (periplasm)
   Genes: k141_1_99

7. N-Acetyl-D-glucosamine(anhydrous)N-Acetylmuramyl-tripeptide amidase (periplasm)
   N-Acetyl-D-glucosamine(anhydrous)N-Acetylmuramyl-tripeptide + H2O => L-alanine-D-glutamate-meso-2,6-diaminoheptanedioate + N-Acetyl-D-glucosamine(anhydrous)N-Acetylmuramic acid  (periplasm)

8. Tripeptide (LalaDgluMdap) transport via ABC system (periplasm)
   L-alanine-D-glutamate-meso-2,6-diaminoheptanedioate [periplasm] + ATP [cytosol] + H2O [cytosol] => L-alanine-D-glutamate-meso-2,6-diaminoheptanedioate [cytosol] + ADP [cytosol] + H+ [cytosol] + Phosphate [cytosol]
   Genes: k141_60_101 or (k141_17_181 and k141_17_184 and k141_48_17) or (k141_17_184 and k141_17_185 and k141_60_101) or (k141_17_184 and k141_48_17 and k141_60_101) or (k141_48_17 and k141_60_101 and k141_60_55)

9. UDP-N-acetylmuramate:L-alanyl-gamma-D-glutamyl-meso-diaminopimelate ligase
   L-alanine-D-glutamate-meso-2,6-diaminoheptanedioate + ATP + UDP-N-acetylmuramate => ADP + H+ + Phosphate + UDP-N-acetylmuramoyl-L-alanyl-D-gamma-glutamyl-meso-2,6-diaminopimelate  (cytosol)
   Genes: k141_60_127

10. N-Acetyl-D-glucosamine(anhydrous)N-Acetylmuramyl-tetrapeptide L,D-carboxypeptidase (periplasmic)
   N-Acetyl-D-glucosamine(anhydrous)N-Acetylmuramyl-tetrapeptide + H2O => D-Alanine + N-Acetyl-D-glucosamine(anhydrous)N-Acetylmuramyl-tripeptide  (periplasm)

Genes: k141_60_101, k141_17_181, k141_17_184, k141_48_17, k141_17_185, k141_60_55, k141_1_149, k141_1_99, k141_60_127

Subsystem: Murein Recycling